A KEGG organism pathway
Organism: Synechococcus sp. WH 8101 (Prokaryotes > Bacteria > Cyanobacteriota > Synechococcus)
The steps and any description are KEGG's general ones. This genome's genes are matched to them by orthology.
Only part of this genome's gene assignments is listed here.

Reactions:
* Pyruvate => (S)-2-Acetolactate. (S)-2-Acetolactate + CO2 <=> 2 Pyruvate (R00226, EC 2.2.1.6). Catalysed by acetolactate synthase I/III small subunit: SynWH8101_0831.

The pathway described above: C5-Branched dibasic acid metabolism - Synechococcus sp. WH 8101
KEGG pathway synu00660
Class: Metabolism > Carbohydrate metabolism
